Transport in an organism or community that the file does not name
Subsystem of iRC1080 (opencobra/m_model_collection), a genome-scale metabolic model of an organism or community that the file does not name. It holds 68 reactions and 56 genes.
The model file names no subsystems; reactions are grouped by the subsystem or pathway that their identifiers have in BiGG, VMH, KEGG or MetaCyc, so a group may be only a fragment of its pathway.

- Phosphate [chloroplast] + 3-Phospho-D-glycerate [cytosol] ⇌ Phosphate [cytosol] + 3-Phospho-D-glycerate [chloroplast]. 3-Phospho-D-glycerate transport via triose phosphate translocator (from chloroplast), encoded by CRv4_Au5.s14.g5515.t1 or CRv4_Au5.s15.g5921.t1 or CRv4_Au5.s2.g8924.t1 or CRv4_Au5.s8.g14736.t1 or CRv4_Au5.s9.g15789.t1.
- 3 H+ [cytosol] + ADP [cytosol] + ATP [chloroplast] → 3 H+ [chloroplast] + ATP [cytosol] + ADP [chloroplast]. ADP/ATP transporter, chloroplast, encoded by CRv4_Au5.s17.g7006.t1 or CRv4_Au5.s41.g11876.t1.
- Phosphate [chloroplast] + Dihydroxyacetone phosphate [cytosol] ⇌ Phosphate [cytosol] + Dihydroxyacetone phosphate [chloroplast]. Dihydroxyacetone phosphate transport via triose-phosphate translocator (from chloroplast), encoded by CRv4_Au5.s14.g5515.t1 or CRv4_Au5.s15.g5921.t1 or CRv4_Au5.s2.g8924.t1 or CRv4_Au5.s8.g14736.t1 or CRv4_Au5.s9.g15789.t1.
- Phosphate [cytosol] + beta-D-Fructose 6-phosphate [chloroplast] → beta-D-Fructose 6-phosphate [cytosol] + Phosphate [chloroplast]. Fructose-6-phosphate transport via hexose-phosphate translocator, chloroplast, no gene assigned.
- Phosphate [chloroplast] + D-Glucose 1-phosphate [cytosol] ⇌ Phosphate [cytosol] + D-Glucose 1-phosphate [chloroplast]. Glucose 1-phosphate:pi antiporter, chloroplast, encoded by CRv4_Au5.s14.g5515.t1 or CRv4_Au5.s15.g5921.t1 or CRv4_Au5.s2.g8924.t1 or CRv4_Au5.s8.g14736.t1 or CRv4_Au5.s9.g15789.t1.
- Phosphate [chloroplast] + D-glyceraldehyde 3-phosphate [cytosol] ⇌ Phosphate [cytosol] + D-glyceraldehyde 3-phosphate [chloroplast]. Glyceraldehyde 3-phosphate transport via triose-phosphate translocator (from chloroplast), encoded by CRv4_Au5.s14.g5515.t1 or CRv4_Au5.s15.g5921.t1 or CRv4_Au5.s2.g8924.t1 or CRv4_Au5.s8.g14736.t1 or CRv4_Au5.s9.g15789.t1.
- Phosphate [chloroplast] + alpha-D-glucose 6 phosphate [cytosol] ⇌ Phosphate [cytosol] + alpha-D-glucose 6 phosphate [chloroplast]. alpha-glucose 6-phosphate:pi antiporter, chloroplast, encoded by CRv4_Au5.s14.g5515.t1 or CRv4_Au5.s15.g5921.t1 or CRv4_Au5.s2.g8924.t1 or CRv4_Au5.s8.g14736.t1 or CRv4_Au5.s9.g15789.t1.
- Phosphate [chloroplast] + beta-D-glucose 6-phosphate [cytosol] ⇌ beta-D-glucose 6-phosphate [chloroplast] + Phosphate [cytosol]. beta-glucose 6-phosphate:pi antiporter, chloroplast, encoded by CRv4_Au5.s14.g5515.t1 or CRv4_Au5.s15.g5921.t1 or CRv4_Au5.s2.g8924.t1 or CRv4_Au5.s8.g14736.t1 or CRv4_Au5.s9.g15789.t1.
- L-Malate [cytosol] + Sodium [cytosol] ⇌ Sodium [chloroplast] + L-Malate [chloroplast]. L-malate transport to chloroplast by sodium-ion symport, no gene assigned.
- HSO3- [cytosol] ⇌ HSO3- [chloroplast]. sulfite tranport, chloroplast, no gene assigned.
- Acetate [extra-organism] ⇌ Acetate [cytosol]. acetate transport in via proton symport, no gene assigned.
- Allantoin [extra-organism] ⇌ Allantoin [cytosol]. allantoin transport via diffusion, no gene assigned.
- Allantoate [extra-organism] ⇌ Allantoate [cytosol]. allantoate transport via diffusion, no gene assigned.
- L-Arginine [extra-organism] ⇌ L-Arginine [cytosol]. arginine transport, extracellular, no gene assigned.
- L-Arginine [cytosol] ⇌ L-Arginine [mitochondria]. arginine transport, mitochondria, no gene assigned.
- D-Lactate [cytosol] + H+ [cytosol] → D-Lactate [extra-organism] + H+ [extra-organism]. D-lactate transport out via proton symport, no gene assigned.
- Ethanol [cytosol] → Ethanol [extra-organism]. ethanol transport output via diffusion, no gene assigned.
- Fe3+ [extra-organism] → Fe3+ [cytosol]. ferric iron uptake, plasma membrane, encoded by CRv4_Au5.s3.g10986.t1 or CRv4_Au5.s1.g1600.t1.
- H+ [cytosol] + Formate [cytosol] → Formate [extra-organism] + H+ [extra-organism]. formate transport out via proton symport, encoded by CRv4_Au5.s1.g1213.t1 or CRv4_Au5.s3.g11354.t1 or CRv4_Au5.s7.g14150.t1.
- H2 [cytosol] → H2 [extra-organism]. hydrogen transport, no gene assigned.
- H2O [cytosol] + ATP [cytosol] → Phosphate [cytosol] + ADP [cytosol] + H+ [extra-organism]. H+-ATPase, encoded by CRv4_Au5.s10.g819.t1 or CRv4_Au5.s3.g10443.t1.
- Bicarbonate [extra-organism] + H+ [extra-organism] → H+ [cytosol] + Bicarbonate [cytosol]. hco3 transport, no gene assigned.
- H+ [cytosol] + Bicarbonate [cytosol] → H+ [chloroplast] + Bicarbonate [chloroplast]. hco3 transport, chloroplast, no gene assigned.
- H+ [cytosol] + Bicarbonate [cytosol] → Bicarbonate [mitochondria] + H+ [mitochondria]. hco3 transport, mitochondria, no gene assigned.
- L-Histidine [extra-organism] + H+ [extra-organism] ⇌ H+ [cytosol] + L-Histidine [cytosol]. Amino acid transporter (his-L), extracellular, encoded by CRv4_Au5.s1.g1788.t1 or CRv4_Au5.s7.g14019.t1.
- Hypoxanthine [extra-organism] ⇌ Hypoxanthine [cytosol]. hypoxanthine transport via diffusion, no gene assigned.
- L-Leucine [extra-organism] ⇌ L-Leucine [cytosol]. L-leucine transport via diffusion, no gene assigned.
- Magnesium [extra-organism] ⇌ Magnesium [cytosol]. Divalent cation (Mg2+) transport system, extracellular, encoded by CRv4_Au5.s13.g4356.t1.
- Nitrite [extra-organism] ⇌ Nitrite [cytosol]. nitrite transport, extracellular, encoded by CRv4_Au5.s2.g9015.t2 or CRv4_Au5.s9.g15392.t1 or CRv4_Au5.s9.g15690.t1.
- Sulfate [extra-organism] + H+ [extra-organism] ⇌ H+ [cytosol] + Sulfate [cytosol]. sulfate transport, extracellular, encoded by CRv4_Au5.s17.g7510.t1.
- CO2 [cytosol] ⇌ CO2 [glyoxysome]. CO2 peroxisomal transport, no gene assigned.
- H+ [cytosol] + CoA [cytosol] ⇌ H+ [glyoxysome] + CoA [glyoxysome]. CoA transport, glyxosyome, no gene assigned.
- Glyoxylate [cytosol] ⇌ Glyoxylate [glyoxysome]. glyoxylate transport, peroxisomal, no gene assigned.
- H2O [cytosol] ⇌ H2O [glyoxysome]. H2O transport, peroxisomal, encoded by CRv4_Au5.s12.g4049.t1 or CRv4_Au5.s17.g7269.t1.
- H+ [cytosol] + NADH [cytosol] ⇌ H+ [glyoxysome] + NADH [glyoxysome]. NADH transport, glyoxysome, no gene assigned.
- Ammonium [cytosol] ⇌ Ammonium [glyoxysome]. Ammonium transporter, glyoxysomal, encoded by CRv4_Au5.s13.g4462.t1 or CRv4_Au5.s2.g9021.t1 or CRv4_Au5.s3.g10341.t1 or CRv4_Au5.s7.g14544.t1 or CRv4_Au5.s9.g15486.t1.
- O2 [cytosol] ⇌ O2 [glyoxysome]. O2 transport glycosome, no gene assigned.
- Glycolate [cytosol] ⇌ Glycolate [glyoxysome]. glycolate transport, glyoxysome, no gene assigned.
- Hydrogen peroxide [cytosol] ⇌ Hydrogen peroxide [glyoxysome]. hydrogen peroxide transport via diffusion, glyoxysome, no gene assigned.
- NADPH [cytosol] ⇌ NADPH [glyoxysome]. NADPH transport, glyoxysome, no gene assigned.
- NADP+ [cytosol] ⇌ NADP+ [glyoxysome]. NADP transport, glyoxysome, no gene assigned.
- beta-Alanine [cytosol] ⇌ beta-Alanine [mitochondria]. beta-alanine transport, mitochondria, no gene assigned.
- H+ [cytosol] + L-Aspartate [cytosol] ⇌ L-Aspartate [mitochondria] + H+ [mitochondria]. Amino acid transporter (asp-L), mitochondrial, encoded by CRv4_Au5.s6.g12686.t1.
- ADP [mitochondria] + ATP [cytosol] + 3 H+ [mitochondria] → ATP [mitochondria] + 3 H+ [cytosol] + ADP [cytosol]. ADP/ATP transporter, mitochondrial, encoded by CRv4_Au5.s6.g13541.t1 or CRv4_Au5.s9.g15209.t1 or CRv4_Au5.s9.g15368.t1.
- L-Citrulline [cytosol] ⇌ L-Citrulline [mitochondria]. citrulline transport via diffusion, mitochondria, no gene assigned.
- CoA [cytosol] ⇌ CoA [mitochondria]. CoA transporter, no gene assigned.
- dATP [mitochondria] + dADP [cytosol] ⇌ dADP [mitochondria] + dATP [cytosol]. Deoxynucleotide carrier (datp), mitochondrial, encoded by CRv4_Au5.s19.g8092.t1.
- dCDP [cytosol] + dCTP [mitochondria] ⇌ dCTP [cytosol] + dCDP [mitochondria]. Deoxynucleotide carrier (dctp), mitochondrial, encoded by CRv4_Au5.s19.g8092.t1.
- D-Lactate [cytosol] + H+ [cytosol] ⇌ D-Lactate [mitochondria] + H+ [mitochondria]. D-lactate transport, mitochondrial, no gene assigned.
- dTDP [cytosol] + dTTP [mitochondria] ⇌ dTTP [cytosol] + dTDP [mitochondria]. Deoxynucleotide carrier (dttp), mitochondrial, encoded by CRv4_Au5.s19.g8092.t1.
- L-Glutamate [cytosol] + H+ [cytosol] ⇌ H+ [mitochondria] + L-Glutamate [mitochondria]. Amino acid transporter (glu-L), mitochondrial, encoded by CRv4_Au5.s6.g12686.t1.
- L-Malate [cytosol] + Sodium [cytosol] ⇌ L-Malate [mitochondria] + Sodium [mitochondria]. L-malate transport to mitochondria by sodium-ion symport, no gene assigned.
- L-Malate [cytosol] + 2-Oxoglutarate [mitochondria] ⇌ 2-Oxoglutarate [cytosol] + L-Malate [mitochondria]. Dicarboxylate/tricarboxylate carrier (mal:akg), mitochondrial, encoded by CRv4_Au5.s16.g6506.t1.
- Sodium [cytosol] + 2-Oxoglutarate [cytosol] ⇌ 2-Oxoglutarate [chloroplast] + Sodium [chloroplast]. 2-oxoglutarate transport to chloroplast by sodium-ion symport, no gene assigned.
- Sodium [cytosol] + 2-Oxoglutarate [cytosol] ⇌ 2-Oxoglutarate [mitochondria] + Sodium [mitochondria]. 2-oxoglutarate transport to mitochondriat by sodium-ion symport, no gene assigned.
- L-Malate [cytosol] + Citrate [mitochondria] ⇌ Citrate [cytosol] + L-Malate [mitochondria]. Dicarboxylate/tricarboxylate carrier (mal:cit), mitochondrial, encoded by CRv4_Au5.s16.g6506.t1.
- Isocitrate [mitochondria] + Citrate [cytosol] ⇌ Citrate [mitochondria] + Isocitrate [cytosol]. Dicarboxylate/tricarboxylate carrier (cit:icit), mitochondrial, encoded by CRv4_Au5.s16.g6506.t1.
- O2 [cytosol] ⇌ O2 [mitochondria]. O2 transport (diffusion), no gene assigned.
- Phosphate [cytosol] + H+ [cytosol] ⇌ H+ [mitochondria] + Phosphate [mitochondria]. phosphate transport, mitochondrial, encoded by CRv4_Au5.s16.g6787.t1 or CRv4_Au5.s16.g6789.t1 or CRv4_Au5.s2.g8307.t1 or CRv4_Au5.s2.g9694.t1.
- L-Serine [cytosol] + H+ [cytosol] ⇌ H+ [mitochondria] + L-Serine [mitochondria]. Amino acid transporter (ser-L), mitochondrial, encoded by CRv4_Au5.s1.g1788.t1 or CRv4_Au5.s7.g14019.t1.
- Succinate [cytosol] + Fumarate [mitochondria] ⇌ Fumarate [cytosol] + Succinate [mitochondria]. Succinate/fumarate antiporter, mitochondrial, encoded by CRv4_Au5.s6.g12602.t1.
- L-Threonine [cytosol] + H+ [cytosol] ⇌ H+ [mitochondria] + L-Threonine [mitochondria]. Amino acid transporter (thr-L), mitochondrial, encoded by CRv4_Au5.s1.g1788.t1 or CRv4_Au5.s7.g14019.t1.
- H+ [cytosol] + L-Tyrosine [cytosol] ⇌ L-Tyrosine [mitochondria] + H+ [mitochondria]. Tyrosine permease, mitochondrial, encoded by CRv4_Au5.s13.g4507.t1.
- UTP [cytosol] ⇌ UTP [mitochondria]. utp transport, mitochondria, no gene assigned.
- H+ [cytosol] + L-Valine [cytosol] ⇌ L-Valine [mitochondria] + H+ [mitochondria]. Amino acid transporter (val-L), mitochondrial, encoded by CRv4_Au5.s1.g1788.t1 or CRv4_Au5.s7.g14019.t1.
- O2 [cytosol] ⇌ O2 [nucleus]. O2 transport (diffusion), nucleus, no gene assigned.
- ADP [mitochondria] + 3 H+ [cytosol] + Phosphate [mitochondria] → ATP [mitochondria] + 2 H+ [mitochondria] + H2O [mitochondria]. F0F1-ATP synthase Complex V, encoded by CRv4_Au5.s17.g7007.t1 and CRv4_Au5.s15.g5776.t1 and CRv4_Au5.s18.g7924.t1 and CRv4_Au5.s16.g6652.t1 and CRv4_Au5.s1.g1345.t1 and CRv4_Au5.s17.g7569.t1 and CRv4_Au5.s10.g65.t1 and CRv4_Au5.s1.g1960.t1 and (CRv4_Au5.s2.g9136.t1 or CRv4_Au5.s10.g33.t1) and (CRv4_Au5.s17.g7684.t1 or CRv4_Au5.s17.g7685.t1).
- Ubiquinol [mitochondria] + 2 Ferricytochrome c [mitochondria] + 2 H+ [mitochondria] → Ubiquinone [mitochondria] + 4 H+ [cytosol] + 2 Ferrocytochrome c [mitochondria]. ubiquinol-cytochrome c oxidoreductase Complex III, encoded by (CRv4_Au5.s1.g2006.t1 and CRv4_Au5.s6.g12650.t1 and CRv4_Au5.s12.g3518.t1) or (CRv4_Au5.s1.g2006.t1 and CRv4_Au5.s6.g12650.t1 and CRv4_Au5.s15.g5828.t1).